Cardiolipin Biosynthesis CL(8:0/i-14:0/a-17:0/24:0) (SMP0387035)

Organism: Homo sapiens
Category: Metabolite Pathway / Metabolic

Description:
Cardiolipin (CL) is an important component of the inner mitochondrial membrane where it constitutes about 20% of the total lipid composition. It is essential for the optimal function of numerous enzymes that are involved in mitochondrial energy metabolism (Wikipedia). Cardiolipin biosynthesis occurs mainly in the mitochondria, but there also exists an alternative synthesis route for CDP-diacylglycerol that takes place in the endoplasmic reticulum. This second route may supplement this pathway. All membrane-localized enzymes are coloured dark green in the image. First, dihydroxyacetone phosphate (or glycerone phosphate) from glycolysis is used by the cytosolic enzyme glycerol-3-phosphate dehydrogenase [NAD(+)] to synthesize sn-glycerol 3-phosphate. Second, the mitochondrial outer membrane enzyme glycerol-3-phosphate acyltransferase esterifies an acyl-group to the sn-1 position of sn-glycerol 3-phosphate to form 1-acyl-sn-glycerol 3-phosphate (lysophosphatidic acid or LPA). Third, the enzyme 1-acyl-sn-glycerol-3-phosphate acyltransferase converts LPA into phosphatidic acid (PA or 1,2-diacyl-sn-glycerol 3-phosphate) by esterifying an acyl-group to the sn-2 position of the glycerol backbone. PA is then transferred to the inner mitochondrial membrane to continue cardiolipin synthesis. Fourth, magnesium-dependent phosphatidate cytidylyltransferase catalyzes the conversion of PA into CDP-diacylglycerol. Fifth, CDP-diacylglycerol--glycerol-3-phosphate 3-phosphatidyltransferase synthesizes phosphatidylglycerophosphate (PGP). Sixth, phosphatidylglycerophosphatase and protein-tyrosine phosphatase dephosphorylates PGP to form phosphatidylglycerol (PG). Last, cardiolipin synthase catalyzes the synthesis of cardiolipin by transferring a phosphatidyl group from a second CDP-diacylglycerol to PG. It requires a divalent metal cation cofactor.

Reactions among these elements:
1. Dihydroxyacetone phosphate + NADH => Glycerol 3-phosphate + NAD; catalysed by Glycerol-3-phosphate dehydrogenase [NAD(+)], cytoplasmic (GPD1)
2. Octanoyl-CoA + Glycerol 3-phosphate => Coenzyme A + LysoPA(8:0/0:0); catalysed by Glycerol-3-phosphate acyltransferase (GPAM)
3. LysoPA(8:0/0:0) + Isotetradecanoyl-CoA => Coenzyme A + PA(8:0/i-14:0); catalysed by 1-Acyl-sn-glycerol-3-phosphate acyltransferase epsilon

Proteins:
Glycerol-3-phosphate dehydrogenase [NAD(+)], cytoplasmic (GPD1, P21695); 1-Acyl-sn-glycerol-3-phosphate acyltransferase epsilon (AGPAT5, Q9NUQ2); Phosphatidate cytidylyltransferase 2 (CDS2, O95674); CDP-diacylglycerol--glycerol-3-phosphate 3-phosphatidyltransferase, mitochondrial (PGS1, Q32NB8); Phosphatidylglycerophosphatase and protein-tyrosine phosphatase 1 (PTPMT1, Q8WUK0); Cardiolipin synthase (CRLS1, Q9UJA2); Glycerol-3-phosphate acyltransferase

Genes in the diagram:
GPAM

Metabolites:
Coenzyme A; Cytidine monophosphate; Cytidine triphosphate; Dihydroxyacetone phosphate; Glycerol 3-phosphate; Hydrogen Ion; Isotetradecanoyl-CoA; LysoPA(8:0/0:0); NAD; NADH; Octanoyl-CoA; PA(8:0/i-14:0); PG(16:0/16:0); Phosphate; Pyrophosphate; Water

References:
PMID 16678169, PMID 21173190, PMID 22409430, PMID 16460752, PMID 24549054, PMID 7772607, PMID 14702039, PMID 17974005